AGORA2 Helicobacter pylori HP250AFii: Glycerophospholipid metabolism (part 2 of 2)
Organism: Helicobacter pylori HP250AFii
148 reactions and 33 genes.
Reactions are grouped by the subsystem they have in other AGORA2 strains.

75. anteisopentadecanoyl-CDPdiacylglycerolsn-glycerol-3-phosphate 3-phosphatidyltransferase (PGSAAI15), EC 2.7.8.5
   CDP-1,2-dianteisopentadecanoylglycerol (12-methyl-tetradecanoyl, anteiso-C15) + Glycerol 3-phosphate => CMP + H+ + Phosphatidylglycerophosphate (12-methyl-tetradecanoyl, anteiso-C15)  (cytoplasm)
   Genes: HMPREF1438_RS01065 or WP_000866199.1

76. anteisopentadecanoyl-Phosphatidylglycerophosphate phosphohydrolase (PGPPAI15), EC 3.1.3.27
   H2O + Phosphatidylglycerophosphate (12-methyl-tetradecanoyl, anteiso-C15) => Phosphatidylglycerol (12-methyl-tetradecanoyl, anteiso-C15) + phosphate  (cytoplasm)
   Genes: WP_001949302.1 or HMPREF1438_RS03655

77. anteisopentadecanoyl-CDPdiacylglycerol-serine O-phosphatidyltransferase (PSSAAI15), EC 2.7.8.8
   CDP-1,2-dianteisopentadecanoylglycerol (12-methyl-tetradecanoyl, anteiso-C15) + L-serine => CMP + H+ + Phosphatidylserine (12-methyl-tetradecanoyl, anteiso-C15)  (cytoplasm)
   Genes: WP_001943164.1 or HMPREF1438_RS00795

78. anteisopentadecanoyl-phosphatidylserine decarboxylase (PSDAI15), EC 4.1.1.65
   H+ + Phosphatidylserine (12-methyl-tetradecanoyl, anteiso-C15) => CO2 + Phosphatidylethanolamine (12-methyl-tetradecanoyl, anteiso-C15)  (cytoplasm)
   Genes: WP_001949460.1

79. anteisopentadecanoyl-glycerol-3-phosphate O-acyltransferase (G3PATAI15), EC 2.3.1.15
   fa4coa,Anteiso-C15:0 CoA Anteisopentadecanoyl-CoA + Glycerol 3-phosphate + H+ => 1-anteisopentadecanoyl-sn-glycerol 3-phosphate (12-methyl-tetradecanoyl, anteiso-C15) + CoA  (cytoplasm)
   Genes: WP_001877123.1 or (HMPREF1438_RS06505 and HMPREF1438_RS05615)

80. anteisoheptadecanoyl-1-acylglycerol-3-phosphate O-acyltransferase (ACOAAGPATAI17), EC 2.3.1.51
   1-anteisoheptadecanoyl-sn-glycerol 3-phosphate (14-methyl-hexadecanoyl, anteiso-C17) + fa12coa,Anteiso-C17:0 CoA Anteisoheptadecanoyl-CoA => CoA + 1,2-dianteisoheptadecanoyl-sn-glycerol 3-phosphate (14-methyl-hexadecanoyl, anteiso-C17)  (cytoplasm)
   Genes: HMPREF1438_RS03095

81. anteisoheptadecanoyl-phosphatidate cytidylyltransferase (DASYNAI17), EC 2.7.7.41
   CTP + H+ + 1,2-dianteisoheptadecanoyl-sn-glycerol 3-phosphate (14-methyl-hexadecanoyl, anteiso-C17) => CDP-1,2-dianteisoheptadecanoylglycerol (14-methyl-hexadecanoyl, anteiso-C17) + Diphosphate  (cytoplasm)
   Genes: HMPREF1438_RS06575 or WP_001949773.1 or HMPREF1438_RS05205

82. anteisoheptadecanoyl-CDPdiacylglycerolsn-glycerol-3-phosphate 3-phosphatidyltransferase (PGSAAI17), EC 2.7.8.5
   CDP-1,2-dianteisoheptadecanoylglycerol (14-methyl-hexadecanoyl, anteiso-C17) + Glycerol 3-phosphate => CMP + H+ + Phosphatidylglycerophosphate (14-methyl-hexadecanoyl, anteiso-C17)  (cytoplasm)
   Genes: WP_000866199.1 or HMPREF1438_RS01065

83. anteisoheptadecanoyl-Phosphatidylglycerophosphate phosphohydrolase (PGPPAI17), EC 3.1.3.27
   H2O + Phosphatidylglycerophosphate (14-methyl-hexadecanoyl, anteiso-C17) => Phosphatidylglycerol (14-methyl-hexadecanoyl, anteiso-C17) + phosphate  (cytoplasm)
   Genes: HMPREF1438_RS03655 or WP_001949302.1

84. anteisoheptadecanoyl-CDPdiacylglycerol-serine O-phosphatidyltransferase (PSSAAI17), EC 2.7.8.8
   CDP-1,2-dianteisoheptadecanoylglycerol (14-methyl-hexadecanoyl, anteiso-C17) + L-serine => CMP + H+ + Phosphatidylserine (14-methyl-hexadecanoyl, anteiso-C17)  (cytoplasm)
   Genes: WP_001943164.1 or HMPREF1438_RS00795

85. anteisoheptadecanoyl-phosphatidylserine decarboxylase (PSDAI17), EC 4.1.1.65
   H+ + Phosphatidylserine (14-methyl-hexadecanoyl, anteiso-C17) => CO2 + Phosphatidylethanolamine (14-methyl-hexadecanoyl, anteiso-C17)  (cytoplasm)
   Genes: WP_001949460.1

86. anteisoheptadecanoyl-glycerol-3-phosphate O-acyltransferase (G3PATAI17), EC 2.3.1.15
   fa12coa,Anteiso-C17:0 CoA Anteisoheptadecanoyl-CoA + Glycerol 3-phosphate => 1-anteisoheptadecanoyl-sn-glycerol 3-phosphate (14-methyl-hexadecanoyl, anteiso-C17) + CoA  (cytoplasm)
   Genes: WP_001877123.1 or (HMPREF1438_RS06505 and HMPREF1438_RS05615)

87. N-Acyl-L-amino-acid amidohydrolase (ALAAH)
   N-Acyl-L-amino acid + H2O <=> R total + H+ + L-2-Amino acid  (cytoplasm)
   Genes: WP_001949770.1

88. 6-carboxyhexanoate-CoA ligase (CHCOAL), EC 6.2.1.14
   ATP + CoA + Pimelate => AMP + Pimeloyl-CoA + Diphosphate  (cytoplasm)

89. Choline dehydrogenase (NADP) (CHOLDH)
   Choline + NADP+ <=> betaine aldehyde + H+ + NADPH  (cytoplasm)
   Genes: HMPREF1438_RS05960 or WP_025448456.1 or HMPREF1438_RS07570

90. diacylglycerol kinase (n-C12:0) (DAGK120), EC 2.7.1.107
   1,2-Diacyl-sn-glycerol (didodecanoyl, n-C12:0) + ATP => ADP + H+ + 1,2-didodecanoyl-sn-glycerol 3-phosphate  (cytoplasm)
   Genes: HMPREF1438_RS04565 or WP_001949169.1

91. CDP-diacylglycerol synthetase (n-C12:0) (DASYN120), EC 2.7.7.41
   CTP + H+ + 1,2-didodecanoyl-sn-glycerol 3-phosphate => CDP-1,2-didodecanoylglycerol + Diphosphate  (cytoplasm)
   Genes: HMPREF1438_RS05205 or HMPREF1438_RS06575 or WP_001949773.1

92. CDP-Diacylglycerol pyrophostatase (n-C12:0) (CDAPPA120), EC 3.6.1.26
   CDP-1,2-didodecanoylglycerol + H2O => CMP + 2 H+ + 1,2-didodecanoyl-sn-glycerol 3-phosphate  (cytoplasm)
   Genes: HMPREF1438_RS04320

93. Phosphatidylglycerol synthase (n-C12:0) (PGSA120), EC 2.7.8.5
   CDP-1,2-didodecanoylglycerol + Glycerol 3-phosphate => CMP + H+ + Phosphatidylglycerophosphate (didodecanoyl, n-C12:0)  (cytoplasm)
   Genes: HMPREF1438_RS01065 or WP_000866199.1

94. phosphatidylglycerol phosphate phosphatase (n-C14:0) (PGPP120), EC 3.1.3.27
   H2O + Phosphatidylglycerophosphate (didodecanoyl, n-C12:0) => Phosphatidylglycerol (didodecanoyl, n-C12:0) + phosphate  (cytoplasm)
   Genes: HMPREF1438_RS03655 or WP_001949302.1

95. Phosphatidylserine syntase (n-C12:0) (PSSA120), EC 2.7.8.8
   CDP-1,2-didodecanoylglycerol + L-serine => CMP + H+ + phosphatidylserine (didodecanoyl, n-C12:0)  (cytoplasm)
   Genes: WP_001943164.1 or HMPREF1438_RS00795

96. Phosphatidylserine decarboxylase (n-C12:0) (PSD120), EC 4.1.1.65
   H+ + phosphatidylserine (didodecanoyl, n-C12:0) => CO2 + phosphatidylethanolamine (didodecanoyl, n-C12:0)  (cytoplasm)
   Genes: WP_001949460.1

97. diacylglycerol kinase (n-C14:0) (DAGK140), EC 2.7.1.107
   1,2-Diacyl-sn-glycerol (ditetradecanoyl, n-C14:0) + ATP => ADP + H+ + 1,2-ditetradecanoyl-sn-glycerol 3-phosphate  (cytoplasm)
   Genes: WP_001949169.1 or HMPREF1438_RS04565

98. diacylglycerol kinase (n-C14:1) (DAGK141), EC 2.7.1.107
   1,2-Diacyl-sn-glycerol (ditetradec-7-enoyl, n-C14:1) + ATP => ADP + H+ + 1,2-ditetradec-7-enoyl-sn-glycerol 3-phosphate  (cytoplasm)
   Genes: HMPREF1438_RS04565 or WP_001949169.1

99. CDP-diacylglycerol synthetase (n-C14:1) (DASYN141), EC 2.7.7.41
   CTP + H+ + 1,2-ditetradec-7-enoyl-sn-glycerol 3-phosphate => CDP-1,2-ditetradec-7-enoylglycerol + Diphosphate  (cytoplasm)
   Genes: HMPREF1438_RS05205 or WP_001949773.1 or HMPREF1438_RS06575

100. CDP-Diacylglycerol pyrophostatase (n-C14:1) (CDAPPA141), EC 3.6.1.26
   CDP-1,2-ditetradec-7-enoylglycerol + H2O => CMP + 2 H+ + 1,2-ditetradec-7-enoyl-sn-glycerol 3-phosphate  (cytoplasm)
   Genes: HMPREF1438_RS04320

101. Phosphatidylglycerol synthase (n-C14:1) (PGSA141), EC 2.7.8.5
   CDP-1,2-ditetradec-7-enoylglycerol + Glycerol 3-phosphate => CMP + H+ + Phosphatidylglycerophosphate (ditetradec-7-enoyl, n-C14:1)  (cytoplasm)
   Genes: WP_000866199.1 or HMPREF1438_RS01065

102. phosphatidylglycerol phosphate phosphatase (n-C14:1) (PGPP141), EC 3.1.3.27
   H2O + Phosphatidylglycerophosphate (ditetradec-7-enoyl, n-C14:1) => Phosphatidylglycerol (ditetradec-7-enoyl, n-C14:1) + phosphate  (cytoplasm)
   Genes: WP_001949302.1 or HMPREF1438_RS03655

103. Phosphatidylserine syntase (n-C14:1) (PSSA141), EC 2.7.8.8
   CDP-1,2-ditetradec-7-enoylglycerol + L-serine => CMP + H+ + phosphatidylserine (ditetradec-7-enoyl, n-C14:1)  (cytoplasm)
   Genes: WP_001943164.1 or HMPREF1438_RS00795

104. Phosphatidylserine decarboxylase (n-C14:1) (PSD141), EC 4.1.1.65
   H+ + phosphatidylserine (ditetradec-7-enoyl, n-C14:1) => CO2 + phosphatidylethanolamine (ditetradec-7-enoyl, n-C14:1)  (cytoplasm)
   Genes: WP_001949460.1

105. diacylglycerol kinase (n-C16:0) (DAGK160), EC 2.7.1.107
   1,2-Diacyl-sn-glycerol (dihexadecanoyl, n-C16:0) + ATP => ADP + H+ + 1,2-dihexadecanoyl-sn-glycerol 3-phosphate  (cytoplasm)
   Genes: HMPREF1438_RS04565 or WP_001949169.1

106. diacylglycerol kinase (n-C16:1) (DAGK161), EC 2.7.1.107
   1,2-Diacyl-sn-glycerol (dihexadec-9-enoyl, n-C16:1) + ATP => ADP + H+ + 1,2-dihexadec-9-enoyl-sn-glycerol 3-phosphate  (cytoplasm)
   Genes: WP_001949169.1 or HMPREF1438_RS04565

107. CDP-diacylglycerol synthetase (n-C16:1) (DASYN161), EC 2.7.7.41
   CTP + H+ + 1,2-dihexadec-9-enoyl-sn-glycerol 3-phosphate => CDP-1,2-dihexadec-9-enoylglycerol + Diphosphate  (cytoplasm)
   Genes: WP_001949773.1 or HMPREF1438_RS06575 or HMPREF1438_RS05205

108. CDP-Diacylglycerol pyrophostatase (n-C16:1) (CDAPPA161), EC 3.6.1.26
   CDP-1,2-dihexadec-9-enoylglycerol + H2O => CMP + 2 H+ + 1,2-dihexadec-9-enoyl-sn-glycerol 3-phosphate  (cytoplasm)
   Genes: HMPREF1438_RS04320

109. Phosphatidylglycerol synthase (n-C16:1) (PGSA161), EC 2.7.8.5
   CDP-1,2-dihexadec-9-enoylglycerol + Glycerol 3-phosphate => CMP + H+ + Phosphatidylglycerophosphate (dihexadec-9-enoyl, n-C16:1)  (cytoplasm)
   Genes: HMPREF1438_RS01065 or WP_000866199.1

110. phosphatidylglycerol phosphate phosphatase (n-C16:1) (PGPP161), EC 3.1.3.27
   H2O + Phosphatidylglycerophosphate (dihexadec-9-enoyl, n-C16:1) => Phosphatidylglycerol (dihexadec-9-enoyl, n-C16:1) + phosphate  (cytoplasm)
   Genes: HMPREF1438_RS03655 or WP_001949302.1

111. Phosphatidylserine syntase (n-C16:1) (PSSA161), EC 2.7.8.8
   CDP-1,2-dihexadec-9-enoylglycerol + L-serine => CMP + H+ + phosphatidylserine (dihexadec-9-enoyl, n-C16:1)  (cytoplasm)
   Genes: HMPREF1438_RS00795 or WP_001943164.1

112. Phosphatidylserine decarboxylase (n-C16:1) (PSD161), EC 4.1.1.65
   H+ + phosphatidylserine (dihexadec-9-enoyl, n-C16:1) => CO2 + phosphatidylethanolamine (dihexadec-9enoyl, n-C16:1)  (cytoplasm)
   Genes: WP_001949460.1

113. diacylglycerol kinase (n-C18:0) (DAGK180), EC 2.7.1.107
   1,2-Diacyl-sn-glycerol (dioctadecanoyl, n-C18:0) + ATP => ADP + H+ + 1,2-dioctadecanoyl-sn-glycerol 3-phosphate  (cytoplasm)
   Genes: HMPREF1438_RS04565 or WP_001949169.1

114. diacylglycerol kinase (n-C18:1) (DAGK181), EC 2.7.1.107
   1,2-Diacyl-sn-glycerol (dioctadec-11-enoyl, n-C18:1) + ATP => ADP + H+ + 1,2-dioctadec-11-enoyl-sn-glycerol 3-phosphate  (cytoplasm)
   Genes: WP_001949169.1 or HMPREF1438_RS04565

115. CDP-diacylglycerol synthetase (n-C18:1) (DASYN181), EC 2.7.7.41
   CTP + H+ + 1,2-dioctadec-11-enoyl-sn-glycerol 3-phosphate => CDP-1,2-dioctadec-11-enoylglycerol + Diphosphate  (cytoplasm)
   Genes: HMPREF1438_RS05205 or WP_001949773.1 or HMPREF1438_RS06575

116. CDP-Diacylglycerol pyrophostatase (n-C18:1) (CDAPPA181), EC 3.6.1.26
   CDP-1,2-dioctadec-11-enoylglycerol + H2O => CMP + 2 H+ + 1,2-dioctadec-11-enoyl-sn-glycerol 3-phosphate  (cytoplasm)
   Genes: HMPREF1438_RS04320

117. Phosphatidylglycerol synthase (n-C18:1) (PGSA181), EC 2.7.8.5
   CDP-1,2-dioctadec-11-enoylglycerol + Glycerol 3-phosphate => CMP + H+ + Phosphatidylglycerophosphate (dioctadec-11-enoyl, n-C18:1)  (cytoplasm)
   Genes: HMPREF1438_RS01065 or WP_000866199.1

118. phosphatidylglycerol phosphate phosphatase (n-C18:1) (PGPP181), EC 3.1.3.27
   H2O + Phosphatidylglycerophosphate (dioctadec-11-enoyl, n-C18:1) => Phosphatidylglycerol (dioctadec-11-enoyl, n-C18:1) + phosphate  (cytoplasm)
   Genes: HMPREF1438_RS03655 or WP_001949302.1

119. Phosphatidylserine syntase (n-C18:1) (PSSA181), EC 2.7.8.8
   CDP-1,2-dioctadec-11-enoylglycerol + L-serine => CMP + H+ + phosphatidylserine (dioctadec-11-enoyl, n-C18:1)  (cytoplasm)
   Genes: WP_001943164.1 or HMPREF1438_RS00795

120. Phosphatidylserine decarboxylase (n-C18:1) (PSD181), EC 4.1.1.65
   H+ + phosphatidylserine (dioctadec-11-enoyl, n-C18:1) => CO2 + phosphatidylethanolamine (dioctadec-11-enoyl, n-C18:1)  (cytoplasm)
   Genes: WP_001949460.1

121. Ethanolamine-Phosphate Cytidylyltransferase (EPCTX), EC 2.7.7.14
   (2-Aminoethyl)phosphonate + CTP + H+ => CMP-2-aminoethylphosphonate + Diphosphate  (cytoplasm)
   Genes: HMPREF1438_RS07145

122. glycerol-3-phosphate acyltransferase (C12:0) (G3PAT120), EC 2.3.1.15
   Dodecanoyl-ACP (n-C12:0ACP) + Glycerol 3-phosphate => 1-acyl-sn-glycerol 3-phosphate(2-) + acyl carrier protein  (cytoplasm)
   Genes: WP_001877123.1 or (HMPREF1438_RS05615 and HMPREF1438_RS06505)

123. 1-tetradecanoyl-sn-glycerol 3-phosphate O-acyltransferase (n-C12:0) (AGPAT120), EC 2.3.1.51
   1-acyl-sn-glycerol 3-phosphate(2-) + Dodecanoyl-ACP (n-C12:0ACP) => acyl carrier protein + 1,2-didodecanoyl-sn-glycerol 3-phosphate  (cytoplasm)
   Genes: HMPREF1438_RS03095

124. glycerol-3-phosphate acyltransferase (C14:0) (G3PAT140), EC 2.3.1.15
   Glycerol 3-phosphate + Myristoyl-ACP (n-C14:0ACP) => 1-tetradecanoyl-sn-glycerol 3-phosphate + acyl carrier protein  (cytoplasm)
   Genes: WP_001877123.1 or (HMPREF1438_RS06505 and HMPREF1438_RS05615)

125. 1-tetradecanoyl-sn-glycerol 3-phosphate O-acyltransferase (n-C14:0) (AGPAT140), EC 2.3.1.51
   1-tetradecanoyl-sn-glycerol 3-phosphate + Myristoyl-ACP (n-C14:0ACP) => acyl carrier protein + 1,2-ditetradecanoyl-sn-glycerol 3-phosphate  (cytoplasm)
   Genes: HMPREF1438_RS03095

126. glycerol-3-phosphate acyltransferase (C14:1) (G3PAT141), EC 2.3.1.15
   Glycerol 3-phosphate + cis-tetradec-7-enoyl-[acyl-carrier protein] (n-C14:1) => 1-tetradec-7-enoyl-sn-glycerol 3-phosphate + acyl carrier protein  (cytoplasm)
   Genes: WP_001877123.1 or (HMPREF1438_RS05615 and HMPREF1438_RS06505)

127. 1-tetradec-7-enoyl-sn-glycerol 3-phosphate O-acyltransferase (n-C14:1) (AGPAT141), EC 2.3.1.51
   1-tetradec-7-enoyl-sn-glycerol 3-phosphate + cis-tetradec-7-enoyl-[acyl-carrier protein] (n-C14:1) => acyl carrier protein + 1,2-ditetradec-7-enoyl-sn-glycerol 3-phosphate  (cytoplasm)
   Genes: HMPREF1438_RS03095

128. glycerol-3-phosphate acyltransferase (C16:0) (G3PAT160), EC 2.3.1.15
   Glycerol 3-phosphate + Palmitoyl-ACP (n-C16:0ACP) => 1-hexadecanoyl-sn-glycerol 3-phosphate + acyl carrier protein  (cytoplasm)
   Genes: WP_001877123.1 or (HMPREF1438_RS05615 and HMPREF1438_RS06505)

129. 1-hexadecanoyl-sn-glycerol 3-phosphate O-acyltransferase (n-C16:0) (AGPAT160), EC 2.3.1.51
   1-hexadecanoyl-sn-glycerol 3-phosphate + Palmitoyl-ACP (n-C16:0ACP) => acyl carrier protein + 1,2-dihexadecanoyl-sn-glycerol 3-phosphate  (cytoplasm)
   Genes: HMPREF1438_RS03095

130. glycerol-3-phosphate acyltransferase (C16:1) (G3PAT161), EC 2.3.1.15
   Glycerol 3-phosphate + cis-hexadec-9-enoyl-[acyl-carrier protein] (n-C16:1) => 1-hexadec-9-enoyl-sn-glycerol 3-phosphate + acyl carrier protein  (cytoplasm)
   Genes: WP_001877123.1 or (HMPREF1438_RS05615 and HMPREF1438_RS06505)

131. 1-hexadec-7-enoyl-sn-glycerol 3-phosphate O-acyltransferase (n-C16:1) (AGPAT161), EC 2.3.1.51
   1-hexadec-9-enoyl-sn-glycerol 3-phosphate + cis-hexadec-9-enoyl-[acyl-carrier protein] (n-C16:1) => acyl carrier protein + 1,2-dihexadec-9-enoyl-sn-glycerol 3-phosphate  (cytoplasm)
   Genes: HMPREF1438_RS03095

132. glycerol-3-phosphate acyltransferase (C18:0) (G3PAT180), EC 2.3.1.15
   Glycerol 3-phosphate + Octadecanoyl-ACP (n-C18:0ACP) => 1-octadecanoyl-sn-glycerol 3-phosphate + acyl carrier protein  (cytoplasm)
   Genes: WP_001877123.1 or (HMPREF1438_RS05615 and HMPREF1438_RS06505)

133. 1-octadecanoyl-sn-glycerol 3-phosphate O-acyltransferase (n-C18:0) (AGPAT180), EC 2.3.1.51
   1-octadecanoyl-sn-glycerol 3-phosphate + Octadecanoyl-ACP (n-C18:0ACP) => acyl carrier protein + 1,2-dioctadecanoyl-sn-glycerol 3-phosphate  (cytoplasm)
   Genes: HMPREF1438_RS03095

134. glycerol-3-phosphate acyltransferase (C18:1) (G3PAT181), EC 2.3.1.15
   Glycerol 3-phosphate + cis-octadec-11-enoyl-[acyl-carrier protein] (n-C18:1) => 1-octadec-11-enoyl-sn-glycerol 3-phosphate + acyl carrier protein  (cytoplasm)
   Genes: WP_001877123.1 or (HMPREF1438_RS06505 and HMPREF1438_RS05615)

135. 1-octadec-7-enoyl-sn-glycerol 3-phosphate O-acyltransferase (n-C18:1) (AGPAT181), EC 2.3.1.51
   1-octadec-11-enoyl-sn-glycerol 3-phosphate + cis-octadec-11-enoyl-[acyl-carrier protein] (n-C18:1) => acyl carrier protein + 1,2-dioctadec-11-enoyl-sn-glycerol 3-phosphate  (cytoplasm)
   Genes: HMPREF1438_RS03095

136. Glycerol-3-Phosphate Dehydrogenase (NAD) (G3PD1), EC 1.1.1.94
   Glycerol 3-phosphate + NAD+ <=> Dihydroxyacetone phosphate + H+ + NADH  (cytoplasm)
   Genes: HMPREF1438_RS05110 or HMPREF1438_RS05110

137. glycerol-3-phosphate dehydrogenase (NADP) (G3PD2), EC 1.1.1.94
   Glycerol 3-phosphate + NADP+ => Dihydroxyacetone phosphate + H+ + NADPH  (cytoplasm)
   Genes: HMPREF1438_RS05110 or HMPREF1438_RS05110

138. Phosphatidylcholine:Sterol O-Acyltransferase (HMR_0634), EC 2.3.1.43
   cholesterol + Phosphatidylcholine => lysophosphatidylcholine + cholesterol ester  (cytoplasm)
   Genes: HMPREF1438_RS02800

139. Lysolecithin 2,3-acylmutase (LPCHOL23AM)
   2-Acyl-Sn-Glycero-3-Phosphocholine <=> lysophosphatidylcholine  (cytoplasm)
   Genes: WP_001950217.1 or HMPREF1438_RS06825 or HMPREF1438_RS01730

140. anteisoheptadecanoyl-Diacylglycerol kinase (IAHDGK), EC 2.7.1.107
   1,2-Dianteisoheptadecanoyl-sn-glycerol + ATP => ADP + H+ + 1,2-dianteisoheptadecanoyl-sn-glycerol 3-phosphate (14-methyl-hexadecanoyl, anteiso-C17)  (cytoplasm)
   Genes: HMPREF1438_RS04565 or WP_001949169.1

141. anteisopentadecanoyl-Diacylglycerol kinase (IAPDGK), EC 2.7.1.107
   1,2-Dianteisopentadecanoyl-sn-glycerol + ATP => ADP + H+ + 1,2-dianteisopentadecanoyl-sn-glycerol 3-phosphate (12-methyl-tetradecanoyl, anteiso-C15)  (cytoplasm)
   Genes: WP_001949169.1 or HMPREF1438_RS04565

142. isoheptadecanoyl-Diacylglycerol kinase (IHDGK), EC 2.7.1.107
   1,2-Diisoheptadecanoyl-sn-glycerol + ATP => ADP + H+ + 1,2-diisoheptadecanoyl-sn-glycerol 3-phosphate (15-methyl-hexadecanoyl, iso-C17)  (cytoplasm)
   Genes: WP_001949169.1 or HMPREF1438_RS04565

143. isohexadecanoyl-Diacylglycerol kinase (IHXDGK), EC 2.7.1.107
   1,2-Diisohexadecanoyl-sn-glycerol + ATP => ADP + H+ + 1,2-diisohexadecanoyl-sn-glycerol 3-phosphate (14-methyl-pentadecanoyl, iso-C16)  (cytoplasm)
   Genes: WP_001949169.1 or HMPREF1438_RS04565

144. isopentadecanoyl-Diacylglycerol kinase (IPDGK), EC 2.7.1.107
   1,2-Diisopentadecanoyl-sn-glycerol + ATP => ADP + H+ + 1,2-diisopentadecanoyl-sn-glycerol 3-phosphate (13-methyl-tetradecanoyl, iso-C15)  (cytoplasm)
   Genes: HMPREF1438_RS04565 or WP_001949169.1

145. isotetradecanoyl-Diacylglycerol kinase (ITDGK), EC 2.7.1.107
   1,2-Diisotetradecanoyl-sn-glycerol + ATP => ADP + H+ + 1,2-diisotetradecanoyl-sn-glycerol 3-phosphate (12-methyl-tridecanoyl, iso-C14)  (cytoplasm)
   Genes: HMPREF1438_RS04565 or WP_001949169.1

146. CTP:N-methylethanolamine-phosphate cytidylyltransferase (MEAPCT)
   N-methylethanolaminium phosphate(1-) + CTP + H+ <=> CDP-N-methylethanolamine + Diphosphate  (cytoplasm)
   Genes: HMPREF1438_RS01050

147. Phosphoethanolamine Cytidyltransferase (PETHCT), EC 2.7.7.14
   CTP + O-phosphonatoethanaminium(1-) + H+ => CDP-ethanolamine(1-) + Diphosphate  (cytoplasm)
   Genes: HMPREF1438_RS07145

148. Alkyl Acylglycerol Phosphoethanolamine Transferase (AGLPET)
   1-alkyl 2-acylglycerol + CDP-ethanolamine(1-) + H+ => 1-alkyl 2-acylglycerol 3-phosphoethanolamine + CMP + H2O  (cytoplasm)
   Genes: HMPREF1438_RS04810 or WP_001948562.1